Glyoxylate and dicarboxylate metabolism in Edwardsiella tarda NBRC 105688
Subsystem of AGORA2 Edwardsiella tarda NBRC 105688, a genome-scale metabolic model of Edwardsiella tarda NBRC 105688, version 2.01. It holds 9 reactions and 20 genes.

1. 2-Hydroxy-3-oxoadipate glyoxylate-lyase (carboxylating) (2H3OGL)
   2-Hydroxy-3-oxoadipate + Carbon dioxide ⇌ 2-Oxoglutarate + glyoxylate + proton  (cytosol)
   Genes: WP_005294604.1 or ET1_RS05930

2. Glyoxylate Oxidase (GLXO1)
   glyoxylate + Water + Nicotinamide adenine dinucleotide → 2 proton + Nicotinamide adenine dinucleotide - reduced + oxalate(2-)  (cytosol)
   Genes: ET1_RS03950 or exaC [WP_005289856.1] or ET1_RS11585 or gapA [WP_005285091.1]

3. Glycolate dehydrogenase (NAD) (GLYCLTDx), EC 1.1.1.26
   glyoxylate + proton + Nicotinamide adenine dinucleotide - reduced → glycolate + Nicotinamide adenine dinucleotide  (cytosol)
   Genes: (ET1_RS01130 and ET1_RS01130) or ET1_RS01130

4. Glycolate Dehydrogenase (NADP) (GLYCLTDy), EC 1.1.1.79
   glyoxylate + proton + Nicotinamide adenine dinucleotide phosphate - reduced → glycolate + Nicotinamide adenine dinucleotide phosphate  (cytosol)
   Genes: ET1_RS01130 and ET1_RS01130

5. Formate Dehydrogenase (FDH), EC 1.2.1.2
   Formate + Nicotinamide adenine dinucleotide → Carbon dioxide + Nicotinamide adenine dinucleotide - reduced  (cytosol)
   Genes: ET1_RS09125 or ET1_RS06010 or (ET1_RS09110 or ET1_RS09115) or ET1_RS09120 or ET1_RS09105

6. Glycoaldehyde:CO2 ligase (GCALDL), EC 4.1.1.40
   Carbon dioxide + glycolaldehyde → proton + 3-hydroxypyruvate  (cytosol)
   Genes: WP_005288017.1

7. Glycerate Kinase (GLYCK2), EC 2.7.1.165, 2.7.1.31
   ATP + D-glycerate → D-Glycerate 2-phosphate + ADP + proton  (cytosol)
   Genes: ET1_RS04840 or pdxY [WP_005286122.1]

8. lacaldehyde reductase (S-propane-1,2-diol forming) (LCARS), EC 1.1.1.77
   proton + (S)-lactaldehyde + Nicotinamide adenine dinucleotide - reduced ⇌ (S)-propane-1,2-diol + Nicotinamide adenine dinucleotide  (cytosol)
   Genes: (WP_005296052.1 or ET1_RS11110) or (WP_005296052.1 or ET1_RS11110)

9. Phosphoglycolate Phosphatase (PGLYCP), EC 3.1.3.18
   2-phosphonatoglycolate(3-) + Water → glycolate + hydrogenphosphate  (cytosol)
   Genes: ET1_RS15780 or K8O98_RS00380 [WP_005290457.1]

Genes: WP_005294604.1, ET1_RS05930, ET1_RS09125, ET1_RS06010, ET1_RS09110, ET1_RS09115, ET1_RS09120, ET1_RS09105, WP_005288017.1, ET1_RS03950, exaC, ET1_RS11585, gapA, ET1_RS04840, pdxY, ET1_RS01130, WP_005296052.1, ET1_RS11110, ET1_RS15780, K8O98_RS00380